Pathway: Cationic antimicrobial peptide (CAMP) resistance - Shigella dysenteriae Sd197
KEGG pathway sdy01503
Organism: Shigella dysenteriae Sd197 (Prokaryotes > Bacteria > Enterobacteria > Shigella)
Derived from the reference map by orthology, which does not show that the pathway is active here.
Class: Human Diseases > Drug resistance: antimicrobial

Cationic antimicrobial peptides (CAMPs) play an important role in host defense against microbial infection and are key components of the innate immune response. These are found among all classes of life ranging from prokaryotes to humans. In addition to the natural peptides, thousands of synthetic variants have been produced. CAMPs weaken the integrity of the bacterial inner and outer membranes and subsequently kill bacterial cells. On the other hand, bacteria have developed a number of mechanisms against CAMPs. These resistance mechanisms include decreased affinity to CAMPs by substitution of anionic cell surface constituents with cationic molecules; biosynthesis and crosslinking of cell envelope components; external trapping mechanisms that bind or neutralize the CAMPs by direct secretion of proteins, or the release of CAMPs binding molecules from the host cell surface; membrane efflux pumps; and production of peptidases.

## Interactions and regulation (reference wiring, genes placed by orthology)
Key: -> activation, -| inhibition, => induced expression, =| repressed expression, --- binding, -+- dissociation, ..> indirect effect, -/- lost interaction, ... state change.
C18G peptide -> phoQ
phoQ -> phoP
phoP => SDY_0545 [pagP]; SDY_2449 [arnB]; SDY_2450 [arnC]; SDY_2451 [arnA]; SDY_2452 [arnD]; SDY_2453 [arnT]; SDY_2454 [arnF]; pmrD
sapA --- sapB
sapD --- sapB
sapF --- sapC
cutF -> cpxA
cpxA -> cpxR
cpxR => amiA/amiB/SDY_3034 [amiABC]; ycfS; htrA; dsbA; ppiA; marA
marA => acrA; acrB/SDY_1372 [acrB]; tolC
acrA --- acrB/SDY_1372 [acrB]
the complex of acrA + acrB/SDY_1372 [acrB] --- tolC
lpxA -> KDO2-lipid A

## Genes
phoQ (SDY_2023): sensor protein PhoQ [K07637; EC 2.7.13.3]
phoP (SDY_2022): transcriptional regulatory protein [K07660]
SDY_0545: hypothetical protein [K12973; EC 2.3.1.251]
SDY_2449: hypothetical protein [K07806; EC 2.6.1.87]
SDY_2450: putative sugar transferase [K10012; EC 2.4.2.53]
SDY_2451: putative transformylase [K10011; EC 2.1.2.13, 1.1.1.305]
SDY_2452: conserved hypothetical protein [K13014; EC 3.5.1.-]
SDY_2453: conserved hypothetical protein [K07264; EC 2.4.2.43]
SDY_2454: putative transport/receptor protein [K12963]
pmrD (SDY_2455): polymyxin resistance protein [K19238]
basS (SDY_4101): sensor protein for basR [K07643; EC 2.7.13.3]
yjdB (SDY_4099): conserved hypothetical protein [K03760; EC 2.7.8.43]
sapA (SDY_1638): SapA [K19226]
sapB (SDY_1639): SapB [K19227]
sapC (SDY_1379): SapC [K19228]
sapD (SDY_1378): putative ATP-binding protein of peptide transport system [K19229]
sapF (SDY_1377): putative ATP-binding protein of peptide transport system [K19230]
cutF (SDY_0211): copper homeostasis protein [K06079]
cpxA (SDY_3835): histidine protein kinase [K07640; EC 2.7.13.3]
cpxR (SDY_3834): transcriptional regulator in 2-component system [K07662]
amiA (SDY_2633): N-acetylmuramoyl-l-alanine amidase I [K01448; EC 3.5.1.28]
SDY_3034: putative amidase [K01448; EC 3.5.1.28]
amiB (SDY_4420): N-acetylmuramoyl-l-alanine amidase II [K01448; EC 3.5.1.28]
ycfS (SDY_2037): conserved hypothetical protein [K19236]
htrA (SDY_0178): periplasmic serine protease Do [K04771; EC 3.4.21.107]
dsbA (SDY_3885): protein disulfide isomerase I [K03673; EC 1.8.4.15]
ppiA (SDY_3525): peptidyl-prolyl cis-trans isomerase [K03767; EC 5.2.1.8]
marA (SDY_1596): MarA [K13632]
acrA (SDY_0456): acridine efflux pump [K03585]
acrB (SDY_0457): acridine efflux pump [K18138]
SDY_1372: putative multidrug-efflux transport protein [K18138]
tolC (SDY_3205): outer membrane channel [K12340]
lpxA (SDY_0197): UDP-N-acetylglucosamine acetyltransferase [K00677; EC 2.3.1.129]
